One subsystem of Path2Models BMID000000140478, a genome-scale metabolic model of Coxiella burnetii (strain RSA 331 / Henzerling II): 3 reactions and 2 genes.
The model assigns no subsystems; reactions are grouped by the KEGG pathway of their KEGG reaction, so a group may be only a fragment of its pathway. Arrows are two-way because the pipeline did not curate directions.

1. L-tyrosine:2-oxoglutarate aminotransferase, EC 2.6.1.1, 2.6.1.5, 2.6.1.57, 2.6.1.9
   2-oxoglutarate + L-tyrosine zwitterion ⇌ 3-(4-hydroxyphenyl)pyruvate + L-glutamate  (intracellular)
   Genes: COXBURSA331_A0630
   KEGG R00734

2. L-Tyrosine:oxygen oxidoreductase (deaminating), EC 1.4.3.2
   H(+) + H2O + dioxygen + L-tyrosine zwitterion ⇌ H(+) + NH4(+) + 3-(4-hydroxyphenyl)pyruvate + hydrogen peroxide  (intracellular)
   Genes: COXBURSA331_A0630
   KEGG R00729

3. 4-(2-Aminoethyl)-1,2-benzenediol:oxygen oxidoreductase(deaminating)(flavin-containing), EC 1.4.3.21, 1.4.3.4, 1.4.3.6, 1.4.9.2
   H2O + dopamine + dioxygen ⇌ 3,4-dihydroxyphenylacetaldehyde + NH4(+) + hydrogen peroxide  (intracellular)
   Genes: MetaCyc_GI0X_2042_MONOMER
   KEGG R04300

Subsystem: Isoquinoline alkaloid biosynthesis